One subsystem of 1382923.3 (emmamglass/PATHGENN), a genome-scale metabolic model of Helicobacter pylori oki154: 6 reactions and 11 genes.
The model file names no subsystems; reactions are grouped by the subsystem or pathway that their identifiers have in BiGG, VMH, KEGG or MetaCyc, so a group may be only a fragment of its pathway.
Identifiers like ddl:Desdi_1809 are KEGG genes, often of other species, which seem to stand in for this genome's matching genes.

1. (S)-2-Hydroxy-Acid Oxidase, EC 1.1.3.15
   O2 + Glycolate -> H2O2 + Glyoxalate  (cytosol)
   Genes: ddl:Desdi_1809 or hpye:HPOKI154_03405 or ftq:RO31_1351 or dao:Desac_0637 or hpye:HPOKI154_02760

2. Glycolate dehydrogenase (NAD), EC 1.1.1.26, 1.1.1.29, 1.1.99.14
   NAD + Glycolate <-> NADH + Glyoxalate + H+  (cytosol)
   Genes: hpye:HPOKI154_00560

3. 2-Keto-4-Hydroxyglutaric Aldolase, EC 4.1.3.16, 4.1.3.42
   4-Hydroxy-2-oxoglutarate <-> Pyruvate + Glyoxalate  (cytosol)
   Genes: hpye:HPOKI154_05470

4. Formyltetrahydrofolate Hydrolase, EC 3.5.1.10
   H2O + 10-Formyltetrahydrofolate <-> Formate + H+ + Tetrahydrofolate  (cytosol)
   Genes: hpye:HPOKI154_07150

5. Nad+ Oxidoreductase, EC 1.17.1.9, 1.2.1.2
   NAD + Formate -> NADH + CO2  (cytosol)
   Genes: ade:Adeh_3756

6. CAT, EC 1.11.1.21, 1.11.1.6
   2 H2O2 -> 2 H2O + O2  (cytosol)
   Genes: hpye:HPOKI154_02630 or hpye:HPOKI154_04460

Subsystem: Glyoxylate and dicarboxylate metabolism